Riboflavin metabolism in Mycoplasmopsis agalactiae PG2
Subsystem of KBase model GCF_000063605.1, a genome-scale metabolic model of Mycoplasmopsis agalactiae PG2. It holds 9 reactions and 1 gene.
The model file names no subsystems; reactions are grouped by the subsystem or pathway that their identifiers have in BiGG, VMH, KEGG or MetaCyc, so a group may be only a fragment of its pathway.

1. GTP 7,8-8,9-dihydrolase (diphosphate-forming), EC 3.5.4.25
   3 H2O + GTP => PPi + Formate + 3 H+ + 2,5-Diamino-6-(5'-phosphoribosylamino)-4-pyrimidineone  (cytosol)

2. 2,5-Diamino-6-hydroxy-4-(5-phosphoribosylamino)-pyrimidine 2-aminohydrolase, EC 3.5.4.26
   H2O + H+ + 2,5-Diamino-6-(5'-phosphoribosylamino)-4-pyrimidineone => NH3 + 5-Amino-6--5-phosphoribosylaminouracil  (cytosol)

3. 5-amino-6-(5-phosphoribitylamino)uracil:NADP+ 1'-oxidoreductase, EC 1.1.1.193
   NADPH + H+ + 5-Amino-6--5-phosphoribosylaminouracil => NADP + 5-Amino-6--5-phosphoribitylaminouracil  (cytosol)

4. pyrimidine phosphatase, EC 3.1.3.-, 3.1.3.104
   H2O + 5-Amino-6--5-phosphoribitylaminouracil => Phosphate + 4--1-D-Ribitylamino-5-aminouracil  (cytosol)

5. 5-amino-6-(D-ribitylamino)uracil butanedionetransferase, EC 2.5.1.78
   4--1-D-Ribitylamino-5-aminouracil + 3-4-dihydroxy-2-butanone4-phosphate => 2 H2O + Phosphate + H+ + 6-7-Dimethyl-8--1-D-ribityllumazine  (cytosol)

6. 6,7-Dimethyl-8-(1-D-ribityl)lumazine:6,7-dimethyl-8-(1-D-ribityl)lumazine 2,3-butanediyltransferase, EC 2.5.1.9
   H+ + 2 6-7-Dimethyl-8--1-D-ribityllumazine => Riboflavin + 4--1-D-Ribitylamino-5-aminouracil  (cytosol)

7. ATP:riboflavin 5'-phosphotransferase, EC 2.7.1.26
   ATP + Riboflavin <=> ADP + FMN + H+  (cytosol)
   Genes: MAG_RS01210

8. ATP:FMN adenylyltransferase, EC 2.7.7.2
   ATP + FMN => PPi + FAD  (cytosol)
   Genes: MAG_RS01210

9. D-ribulose 5-phosphate formate-lyase (L-3,4-dihydroxybutan-2-one 4-phosphate-forming), EC 4.1.99.12
   D-Ribulose5-phosphate => Formate + H+ + 3-4-dihydroxy-2-butanone4-phosphate  (cytosol)